Biosynthesis of antibiotics in an organism that the file does not name (part 1 of 3)
Subsystem of ecModel_batch_curated (Yeast-Species-GEMs, ec_yHMPu5000034710_Kluyveromyces_dobzhanskii_GEM), a genome-scale metabolic model of an organism that the file does not name. It holds 428 reactions and 184 genes.

1. acetyl-CoA C-acyltransferase (palmitoyl-CoA) (r_0100), EC 2.3.1.16
   3-oxooctadecanoyl-CoA + coenzyme A => acetyl-CoA + palmitoyl-CoA  (peroxisome)
   Genes: A0A0A8LCC7_9SACH

2. citrate synthase, peroxisomal (r_0301), EC 2.3.3.16
   acetyl-CoA + H2O + oxaloacetate => citrate + coenzyme A + H+  (peroxisome)
   Genes: A0A0A8L982_9SACH

3. acetyl-CoA C-acyltransferase (tetracosanoyl-CoA) (r_0101), EC 2.3.1.16
   3-oxohexacosanoyl-CoA + coenzyme A => acetyl-CoA + tetracosanoyl-CoA  (peroxisome)
   Genes: A0A0A8LCC7_9SACH

4. acetyl-CoA C-acyltransferase (myristoyl-CoA) (r_0102), EC 2.3.1.16
   3-oxopalmitoyl-CoA + coenzyme A => acetyl-CoA + myristoyl-CoA  (peroxisome)
   Genes: A0A0A8LCC7_9SACH

5. acetyl-CoA C-acyltransferase (lauroyl-CoA) (r_0105), EC 2.3.1.16
   3-oxotetradecanoyl-CoA + coenzyme A => acetyl-CoA + lauroyl-CoA  (peroxisome)
   Genes: A0A0A8LCC7_9SACH

6. acetyl-CoA C-acyltransferase (octanoyl-CoA) (r_0106), EC 2.3.1.16
   3-oxodecanoyl-CoA + coenzyme A => acetyl-CoA + octanoyl-CoA  (peroxisome)
   Genes: A0A0A8LCC7_9SACH

7. acetyl-CoA C-acyltransferase (decanoyl-CoA) (r_0107), EC 2.3.1.16
   3-oxolauroyl-CoA + coenzyme A => acetyl-CoA + decanoyl-CoA  (peroxisome)
   Genes: A0A0A8LCC7_9SACH

8. adenosine monophosphate deaminase (r_0143), EC 3.5.4.6
   AMP + H+ + H2O => ammonium + IMP  (cytoplasm)
   Genes: A0A0A8L3Q3_9SACH

9. inosine monophosphate cyclohydrolase (reversible) (r_0570_REV), EC 2.1.2.3, 3.5.4.10
   H2O + IMP => phosphoribosyl-formamido-carboxamide  (cytoplasm)
   Genes: A0A0A8LD31_9SACH

10. inosine monophosphate cyclohydrolase (r_0570), EC 2.1.2.3, 3.5.4.10
   phosphoribosyl-formamido-carboxamide => H2O + IMP  (cytoplasm)
   Genes: A0A0A8LD31_9SACH

11. phosphoribosylaminoimidazolecarboxamide formyltransferase (reversible) (r_0912_REV), EC 2.1.2.3, 3.5.4.10
   phosphoribosyl-formamido-carboxamide + THF => 10-formyl-THF + AICAR  (cytoplasm)
   Genes: A0A0A8LD31_9SACH

12. glycinamide ribotide transformylase (r_0499), EC 2.1.2.2
   10-formyl-THF + 5-phospho-ribosyl-glycineamide => 5'-phosphoribosyl-N-formylglycineamide + H+ + THF  (cytoplasm)
   Genes: A0A0A8L6E9_9SACH

13. 5'-phosphoribosylformyl glycinamidine synthetase (r_0079), EC 6.3.5.3
   5'-phosphoribosyl-N-formylglycineamide + ATP + H2O + L-glutamine => 5'-phosphoribosyl-N-formylglycineamidine + ADP + H+ + L-glutamate + phosphate  (cytoplasm)
   Genes: A0A0A8L2R3_9SACH

14. phopshoribosylaminoimidazole synthetase (r_0855), EC 6.3.3.1, 6.3.4.13
   5'-phosphoribosyl-N-formylglycineamidine + ATP => 5'-phosphoribosyl-5-aminoimidazole + ADP + 2 H+ + phosphate  (cytoplasm)
   Genes: A0A0A8L0E7_9SACH

15. 2-aminoadipate transaminase (r_0018), EC 2.6.1.39, 2.6.1.57, 2.6.1.7
   2-oxoadipic acid + L-glutamate => 2-oxoglutarate + L-2-aminoadipate  (cytoplasm)
   Genes: A0A0A8L7B9_9SACH or A0A0A8LC42_9SACH or A0A0A8LB13_9SACH

16. glutamate synthase (NADH2) (r_0472), EC 1.4.1.14
   2-oxoglutarate + H+ + L-glutamine + NADH => 2 L-glutamate + NAD  (cytoplasm)
   Genes: A0A0A8L7E4_9SACH

17. glutamate 5-kinase (r_0468), EC 2.7.2.11
   ATP + L-glutamate => ADP + L-gamma-glutamyl phosphate  (cytoplasm)
   Genes: A0A0A8L2B4_9SACH

18. glutamate-5-semialdehyde dehydrogenase (r_0473), EC 1.2.1.41
   H+ + L-gamma-glutamyl phosphate + NADPH => L-glutamic 5-semialdehyde + NADP(+) + phosphate  (cytoplasm)
   Genes: A0A0A8LAR8_9SACH

19. aldehyde dehydrogenase (acetaldehyde, NADP) (r_0173), EC 1.2.1.4
   acetaldehyde + H2O + NADP(+) => acetate + 2 H+ + NADPH  (cytoplasm)
   Genes: A0A0A8L867_9SACH or A0A0A8L498_9SACH or A0A0A8L7U3_9SACH

20. acetyl-CoA synthetase (arm) (arm_r_0112)
   acetate + ATP + coenzyme A => pmet_r_0112  (cytoplasm)
   Genes: A0A0A8L845_9SACH or A0A0A8L7A8_9SACH

21. acetyl-CoA synthetase (No1) (r_0112No1)
   pmet_r_0112 + 4.1708e-06 prot_A0A0A8L845 => acetyl-CoA + AMP + diphosphate  (cytoplasm)
   Genes: A0A0A8L845_9SACH

22. acetyl-CoA C-acetyltransferase (r_0103), EC 2.3.1.9
   2 acetyl-CoA => acetoacetyl-CoA + coenzyme A  (cytoplasm)
   Genes: A0A0A8L6J9_9SACH

23. acetyl-CoA C-acetyltransferase (reversible) (r_0103_REV), EC 2.3.1.9
   acetoacetyl-CoA + coenzyme A => 2 acetyl-CoA  (cytoplasm)
   Genes: A0A0A8L6J9_9SACH

24. homoserine O-trans-acetylase (r_0549), EC 2.3.1.31
   acetyl-CoA + L-homoserine => coenzyme A + O-acetyl-L-homoserine  (cytoplasm)
   Genes: A0A0A8L1N8_9SACH

25. cystathionine gamma-synthase (r_0311), EC 2.5.1.48
   L-cysteine + O-acetyl-L-homoserine => acetate + H+ + L-cystathionine  (cytoplasm)
   Genes: A0A0A8L265_9SACH

26. cystathionine g-lyase (r_0310), EC 4.4.1.1
   H2O + L-cystathionine => 2-oxobutanoate + ammonium + L-cysteine  (cytoplasm)
   Genes: A0A0A8LBZ7_9SACH

27. O-succinylhomoserine lyase (L-cysteine) (r_0815), EC 4.4.1.1
   L-cysteine + O-succinyl-L-homoserine => H+ + L-cystathionine + succinate  (cytoplasm)
   Genes: A0A0A8L265_9SACH or A0A0A8LBZ7_9SACH

28. O-succinylhomoserine lyase (L-cysteine) (reversible) (r_0815_REV), EC 4.4.1.1
   H+ + L-cystathionine + succinate => L-cysteine + O-succinyl-L-homoserine  (cytoplasm)
   Genes: A0A0A8L265_9SACH or A0A0A8LBZ7_9SACH

29. O-acetylhomoserine (thiol)-lyase (r_0812), EC 2.5.1.47, 2.5.1.49
   methanethiol + O-acetyl-L-homoserine => acetate + H+ + L-methionine  (cytoplasm)
   Genes: A0A0A8L4C0_9SACH

30. O-acetylhomoserine (thiol)-lyase (r_0813), EC 2.5.1.47, 2.5.1.49
   hydrogen sulfide + O-acetyl-L-homoserine => acetate + H+ + L-homocysteine  (cytoplasm)
   Genes: A0A0A8L4C0_9SACH

31. cystathionine beta-synthase (No1) (r_0309No1)
   L-homocysteine + L-serine + 1.292e-05 prot_A0A0A8LA63 => H2O + L-cystathionine  (cytoplasm)
   Genes: A0A0A8LA63_9SACH

32. hydroxymethylglutaryl CoA synthase (No1) (r_0559No1)
   acetoacetyl-CoA + acetyl-CoA + H2O + 0.0041646 prot_A0A0A8L4H2 => 3-hydroxy-3-methylglutaryl-CoA + coenzyme A + H+  (cytoplasm)
   Genes: A0A0A8L4H2_9SACH

33. hydroxymethylglutaryl CoA reductase (No1) (r_0558No1)
   3-hydroxy-3-methylglutaryl-CoA + 2 H+ + 2 NADPH + 0.0012077 prot_A0A0A8KZR9 => (R)-mevalonate + coenzyme A + 2 NADP(+)  (cytoplasm)
   Genes: A0A0A8KZR9_9SACH

34. mevalonate kinase (atp) (No1) (r_0735No1)
   (R)-mevalonate + ATP + 1.2684e-05 prot_A0A0A8L4J9 => (R)-5-phosphomevalonic acid + ADP + H+  (cytoplasm)
   Genes: A0A0A8L4J9_9SACH

35. phosphomevalonate kinase (No1) (r_0904No1)
   (R)-5-phosphomevalonic acid + ATP + 2.7233e-05 prot_A0A0A8L4B7 => (R)-5-diphosphomevalonic acid + ADP  (cytoplasm)
   Genes: A0A0A8L4B7_9SACH

36. mevalonate pyrophoshate decarboxylase (No1) (r_0739No1)
   (R)-5-diphosphomevalonic acid + ATP + 5.6689e-05 prot_A0A0A8LCH2 => ADP + carbon dioxide + isopentenyl diphosphate + phosphate  (cytoplasm)
   Genes: A0A0A8LCH2_9SACH

37. dimethylallyltranstransferase (r_0355), EC 2.5.1.1, 2.5.1.10
   isopentenyl diphosphate + prenyl diphosphate(3-) => diphosphate + geranyl diphosphate  (cytoplasm)
   Genes: A0A0A8L0R2_9SACH

38. geranyltranstransferase (r_0462), EC 2.5.1.1, 2.5.1.10
   geranyl diphosphate + isopentenyl diphosphate => farnesyl diphosphate + diphosphate  (cytoplasm)
   Genes: A0A0A8L0R2_9SACH

39. farnesyltranstransferase (r_0373), EC 2.5.1.-, 2.5.1.1, 2.5.1.10, 2.5.1.29
   farnesyl diphosphate + isopentenyl diphosphate => geranylgeranyl diphosphate + diphosphate  (cytoplasm)
   Genes: A0A0A8L7V4_9SACH

40. squalene synthase (r_1012), EC 2.5.1.21
   2 farnesyl diphosphate + H+ + NADPH => 2 diphosphate + NADP(+) + squalene  (cytoplasm)
   Genes: A0A0A8L607_9SACH

41. aldehyde dehydrogenase (indole-3-acetaldehyde, NADP) (r_0177), EC 1.2.1.4
   H2O + indol-3-ylacetaldehyde + NADP(+) => 2 H+ + indole-3-acetate + NADPH  (cytoplasm)
   Genes: A0A0A8L867_9SACH or A0A0A8L498_9SACH or A0A0A8L7U3_9SACH

42. C-3 sterol dehydrogenase (r_0234), EC 1.1.1.170
   NADP(+) + zymosterol intermediate 1c => carbon dioxide + H+ + NADPH + zymosterol intermediate 2  (cytoplasm)
   Genes: A0A0A8L5H2_9SACH

43. C-3 sterol keto reductase (zymosterol) (r_0237), EC 1.1.1.270
   H+ + NADPH + zymosterol intermediate 2 => NADP(+) + zymosterol  (cytoplasm)
   Genes: A0A0A8LDH4_9SACH

44. glucose 6-phosphate dehydrogenase (No1) (r_0466No1)
   D-glucose 6-phosphate + NADP(+) + 4.8648e-07 prot_A0A0A8L4W9 => 6-O-phosphono-D-glucono-1,5-lactone + H+ + NADPH  (cytoplasm)
   Genes: A0A0A8L4W9_9SACH

45. 6-phosphogluconolactonase (r_0091), EC 3.1.1.31
   6-O-phosphono-D-glucono-1,5-lactone + H2O => 6-phospho-D-gluconate + H+  (cytoplasm)
   Genes: A0A0A8LCZ8_9SACH

46. phosphogluconate dehydrogenase (No1) (r_0889No1)
   6-phospho-D-gluconate + NADP(+) + 3.8052e-06 prot_A0A0A8L0Z7 => carbon dioxide + D-ribulose 5-phosphate + NADPH  (cytoplasm)
   Genes: A0A0A8L0Z7_9SACH

47. ribose-5-phosphate isomerase (r_0982), EC 5.3.1.6
   D-ribulose 5-phosphate => ribose-5-phosphate  (cytoplasm)
   Genes: A0A0A8LB81_9SACH

48. phosphoribosylpyrophosphate synthetase (r_0916), EC 2.7.6.1
   ATP + ribose-5-phosphate => AMP + H+ + PRPP  (cytoplasm)
   Genes: (A0A0A8KZH3_9SACH and A0A0A8L7X8_9SACH) or (A0A0A8KZH3_9SACH and A0A0A8LC49_9SACH) or (A0A0A8L7X8_9SACH and A0A0A8L3R6_9SACH)

49. anthranilate phosphoribosyltransferase (r_0202), EC 2.4.2.18
   anthranilate + PRPP => diphosphate + N-(5-phospho-beta-D-ribosyl)anthranilate  (cytoplasm)
   Genes: A0A0A8LA53_9SACH

50. phosphoribosylanthranilate isomerase (r_0913), EC 5.3.1.24
   N-(5-phospho-beta-D-ribosyl)anthranilate => 1-(2-carboxyphenylamino)-1-deoxy-D-ribulose 5-phosphate  (cytoplasm)
   Genes: A0A0A8L9K3_9SACH

51. indole-3-glycerol-phosphate synthase (r_0566), EC 4.1.1.48, 4.1.3.27
   1-(2-carboxyphenylamino)-1-deoxy-D-ribulose 5-phosphate + H+ => 1-C-(indol-3-yl)glycerol 3-phosphate + carbon dioxide + H2O  (cytoplasm)
   Genes: A0A0A8LCY0_9SACH

52. tryptophan synthase (indoleglycerol phosphate) (No1) (r_1055No1)
   1-C-(indol-3-yl)glycerol 3-phosphate + L-serine + 0.012456 prot_A0A0A8L6I0 => glyceraldehyde 3-phosphate + H2O + L-tryptophan  (cytoplasm)
   Genes: A0A0A8L6I0_9SACH

53. glyceraldehyde-3-phosphate dehydrogenase (No1) (r_0486No1)
   glyceraldehyde 3-phosphate + NAD + phosphate + 9.5785e-06 prot_A0A0A8LBQ8 => 1,3-bisphospho-D-glycerate + H+ + NADH  (cytoplasm)
   Genes: A0A0A8LBQ8_9SACH

54. diphosphoglyceromutase (No1) (r_0356No1)
   1,3-bisphospho-D-glycerate + 5.2411e-07 prot_A0A0A8L780 => 2,3-bisphospho-D-glyceric acid + H+  (cytoplasm)
   Genes: A0A0A8L780_9SACH

55. diphosphoglyceromutase (reversible) (No1) (r_0356_REVNo1)
   2,3-bisphospho-D-glyceric acid + H+ + 5.2411e-07 prot_A0A0A8L780 => 1,3-bisphospho-D-glycerate  (cytoplasm)
   Genes: A0A0A8L780_9SACH

56. phosphoglycerate kinase (No1) (r_0892No1)
   1,3-bisphospho-D-glycerate + ADP + 2.8842e-07 prot_A0A0A8KZH6 => 3-phosphonato-D-glycerate(3-) + ATP  (cytoplasm)
   Genes: A0A0A8KZH6_9SACH

57. phosphoglycerate dehydrogenase (No1) (r_0891No1)
   3-phosphonato-D-glycerate(3-) + NAD + 2.3304e-08 prot_A0A0A8L4T4 => 3-phospho-hydroxypyruvate + H+ + NADH  (cytoplasm)
   Genes: A0A0A8L4T4_9SACH

58. phosphoserine transaminase (r_0918), EC 2.6.1.52
   3-phospho-hydroxypyruvate + L-glutamate => 2-oxoglutarate + 3-phospho-serine  (cytoplasm)
   Genes: A0A0A8L3U8_9SACH

59. L-erythro-4-hydroxyglutamate:2-oxoglutarate aminotransferase (r_0681), EC 2.6.1.1
   2-oxoglutarate + erythro-4-hydroxy-L-glutamic acid => 4-hydroxy-2-oxoglutarate + L-glutamate  (cytoplasm)
   Genes: A0A0A8LBA8_9SACH

60. histidinol-phosphate transaminase (r_0538), EC 2.6.1.9
   3-(imidazol-4-yl)-2-oxopropyl dihydrogen phosphate + L-glutamate => 2-oxoglutarate + L-histidinol phosphate  (cytoplasm)
   Genes: A0A0A8L985_9SACH

61. phenylalanine transaminase (r_0851), EC 2.6.1.39, 2.6.1.57
   2-oxoglutarate + L-phenylalanine => keto-phenylpyruvate + L-glutamate  (cytoplasm)
   Genes: A0A0A8LC42_9SACH

62. tryptophan transaminase (r_2118), EC 2.6.1.57, 2.6.1.7
   keto-phenylpyruvate + L-tryptophan => indole-3-pyruvate + L-phenylalanine  (cytoplasm)
   Genes: A0A0A8L419_9SACH

63. indole-3-pyruvate decarboxylase (r_0567), EC 4.1.1.-, 4.1.1.1, 4.1.1.43, 4.1.1.74
   H+ + indole-3-pyruvate => carbon dioxide + indol-3-ylacetaldehyde  (cytoplasm)
   Genes: A0A0A8L9G3_9SACH

64. aldehyde dehydrogenase (tryptophol, NAD) (arm) (arm_r_0186)
   H+ + indol-3-ylacetaldehyde + NADH => pmet_r_0186  (cytoplasm)
   Genes: A0A0A8L6F5_9SACH or A0A0A8LDF2_9SACH or A0A0A8LDF2_9SACH or A0A0A8LCQ6_9SACH or A0A0A8LDF2_9SACH

65. aldehyde dehydrogenase (tryptophol, NAD) (No1) (r_0186No1)
   8.0515e-06 prot_A0A0A8L6F5 + pmet_r_0186 => NAD + tryptophol  (cytoplasm)
   Genes: A0A0A8L6F5_9SACH

66. aldehyde dehydrogenase (tryptophol, NAD) (No2) (r_0186No2)
   8.0515e-06 prot_A0A0A8LDF2 + pmet_r_0186 => NAD + tryptophol  (cytoplasm)
   Genes: A0A0A8LDF2_9SACH

67. aldehyde dehydrogenase (tryptophol, NAD) (No3) (r_0186No3)
   8.0515e-06 prot_A0A0A8LCQ6 + pmet_r_0186 => NAD + tryptophol  (cytoplasm)
   Genes: A0A0A8LDF2_9SACH

68. phenylalanine transaminase (r_2117), EC 2.6.1.57, 2.6.1.7
   L-phenylalanine + pyruvate => keto-phenylpyruvate + L-alanine  (cytoplasm)
   Genes: A0A0A8L419_9SACH

69. phenylalanine transaminase (reversible) (r_0851_REV), EC 2.6.1.39, 2.6.1.57
   keto-phenylpyruvate + L-glutamate => 2-oxoglutarate + L-phenylalanine  (cytoplasm)
   Genes: A0A0A8LC42_9SACH

70. tryptophan transaminase (r_1056), EC 2.6.1.39, 2.6.1.57
   2-oxoglutarate + L-tryptophan => indole-3-pyruvate + L-glutamate  (cytoplasm)
   Genes: A0A0A8LC42_9SACH

71. saccharopine dehydrogenase (NADP, L-glutamate forming) (r_0989), EC 1.5.1.10
   H+ + L-allysine + L-glutamate + NADPH => H2O + L-saccharopine + NADP(+)  (cytoplasm)
   Genes: A0A0A8L5I1_9SACH

72. saccharopine dehydrogenase (NAD, L-lysine forming) (No1) (r_0988No1)
   H2O + L-saccharopine + NAD + 1.4775e-05 prot_A0A0A8L8N1 => 2-oxoglutarate + H+ + L-lysine + NADH  (cytoplasm)
   Genes: A0A0A8L8N1_9SACH

73. 2-aminoadipate transaminase (reversible) (r_0018_REV), EC 2.6.1.39, 2.6.1.57, 2.6.1.7
   2-oxoglutarate + L-2-aminoadipate => 2-oxoadipic acid + L-glutamate  (cytoplasm)
   Genes: A0A0A8L7B9_9SACH or A0A0A8LC42_9SACH or A0A0A8LB13_9SACH

74. tyrosine transaminase (r_1063), EC 2.6.1.39, 2.6.1.57
   3-(4-hydroxyphenyl)pyruvate + L-glutamate => 2-oxoglutarate + L-tyrosine  (cytoplasm)
   Genes: A0A0A8LC42_9SACH

75. tyrosine transaminase (reversible) (r_1063_REV), EC 2.6.1.39, 2.6.1.57
   2-oxoglutarate + L-tyrosine => 3-(4-hydroxyphenyl)pyruvate + L-glutamate  (cytoplasm)
   Genes: A0A0A8LC42_9SACH

76. tyrosine transaminase (r_2119), EC 2.6.1.57, 2.6.1.7
   3-(4-hydroxyphenyl)pyruvate + L-alanine => L-tyrosine + pyruvate  (cytoplasm)
   Genes: A0A0A8L419_9SACH

77. tyrosine transaminase (reversible) (r_2119_REV), EC 2.6.1.57, 2.6.1.7
   L-tyrosine + pyruvate => 3-(4-hydroxyphenyl)pyruvate + L-alanine  (cytoplasm)
   Genes: A0A0A8L419_9SACH

78. alanine glyoxylate aminotransferase (r_0156), EC 2.6.1.44
   glyoxylate + L-alanine => L-glycine + pyruvate  (cytoplasm)
   Genes: A0A0A8LCD5_9SACH

79. phosphoribosylglycinamidine synthetase (r_0914), EC 6.3.3.1, 6.3.4.13
   5-phosphoribosylamine + ATP + L-glycine => 5-phospho-ribosyl-glycineamide + ADP + H+ + phosphate  (cytoplasm)
   Genes: A0A0A8L0E7_9SACH

80. glycine hydroxymethyltransferase (reversible) (arm) (arm_r_0502_REV)
   5,10-methylenetetrahydrofolate + H2O + L-glycine => pmet_r_0502_REV  (cytoplasm)
   Genes: A0A0A8LAT4_9SACH or A0A0A8LC16_9SACH

81. glycine hydroxymethyltransferase (reversible) (No1) (r_0502_REVNo1)
   1.7581e-05 prot_A0A0A8LAT4 + pmet_r_0502_REV => L-serine + THF  (cytoplasm)
   Genes: A0A0A8LAT4_9SACH

82. L-serine deaminase (r_0689), EC 4.3.1.17, 4.3.1.19
   L-serine => ammonium + pyruvate  (cytoplasm)
   Genes: A0A0A8L363_9SACH or A0A0A8L7R4_9SACH

83. pyruvate decarboxylase (r_0959), EC 4.1.1.-, 4.1.1.1, 4.1.1.43, 4.1.1.74
   H+ + pyruvate => acetaldehyde + carbon dioxide  (cytoplasm)
   Genes: A0A0A8L9G3_9SACH

84. acetaldehyde condensation (r_0095), EC 4.1.1.-, 4.1.1.1, 4.1.1.43, 4.1.1.74
   2 acetaldehyde => (R)-acetoin  (cytoplasm)
   Genes: A0A0A8L9G3_9SACH

85. pyruvate decarboxylase (acetoin-forming) (r_0960), EC 4.1.1.-, 4.1.1.1, 4.1.1.43, 4.1.1.74
   acetaldehyde + H+ + pyruvate => (R)-acetoin + carbon dioxide  (cytoplasm)
   Genes: A0A0A8L9G3_9SACH

86. alcohol dehydrogenase, (acetaldehyde to ethanol) (r_2115), EC 1.1.1.1
   acetaldehyde + H+ + NADH => ethanol + NAD  (cytoplasm)
   Genes: A0A0A8LDF2_9SACH or A0A0A8LDF2_9SACH or A0A0A8LCQ6_9SACH or A0A0A8LDF2_9SACH

87. alcohol dehydrogenase (ethanol to acetaldehyde) (r_0163), EC 1.1.1.1
   ethanol + NAD => acetaldehyde + H+ + NADH  (cytoplasm)
   Genes: A0A0A8LDF2_9SACH or A0A0A8LDF2_9SACH or A0A0A8LCQ6_9SACH or A0A0A8LDF2_9SACH

88. glycine hydroxymethyltransferase (arm) (arm_r_0502)
   L-serine + THF => pmet_r_0502  (cytoplasm)
   Genes: A0A0A8LAT4_9SACH or A0A0A8LC16_9SACH

89. glycine hydroxymethyltransferase (No1) (r_0502No1)
   pmet_r_0502 + 1.8519e-05 prot_A0A0A8LAT4 => 5,10-methylenetetrahydrofolate + H2O + L-glycine  (cytoplasm)
   Genes: A0A0A8LAT4_9SACH

90. glycine hydroxymethyltransferase (No2) (r_0502No2)
   pmet_r_0502 + 1.8519e-05 prot_A0A0A8LC16 => 5,10-methylenetetrahydrofolate + H2O + L-glycine  (cytoplasm)
   Genes: A0A0A8LC16_9SACH

91. glycine hydroxymethyltransferase (reversible) (No2) (r_0502_REVNo2)
   1.7581e-05 prot_A0A0A8LC16 + pmet_r_0502_REV => L-serine + THF  (cytoplasm)
   Genes: A0A0A8LC16_9SACH

92. phenylalanine transaminase (reversible) (r_2117_REV), EC 2.6.1.57, 2.6.1.7
   keto-phenylpyruvate + L-alanine => L-phenylalanine + pyruvate  (cytoplasm)
   Genes: A0A0A8L419_9SACH

93. aspartate transaminase (reversible) (arm) (arm_r_0216_REV)
   L-glutamate + oxaloacetate => pmet_r_0216_REV  (cytoplasm)
   Genes: A0A0A8LBA8_9SACH or A0A0A8LCR1_9SACH

94. aspartate transaminase (reversible) (No1) (r_0216_REVNo1)
   4.8393e-07 prot_A0A0A8LBA8 + pmet_r_0216_REV => 2-oxoglutarate + L-aspartate  (cytoplasm)
   Genes: A0A0A8LBA8_9SACH

95. aspartate transaminase (arm) (arm_r_0216)
   2-oxoglutarate + L-aspartate => pmet_r_0216  (cytoplasm)
   Genes: A0A0A8LBA8_9SACH or A0A0A8LCR1_9SACH

96. aspartate transaminase (No1) (r_0216No1)
   pmet_r_0216 + 8.6266e-07 prot_A0A0A8LBA8 => L-glutamate + oxaloacetate  (cytoplasm)
   Genes: A0A0A8LBA8_9SACH

97. isoleucine transaminase (reversible) (No1) (r_0663_REVNo1)
   (S)-3-methyl-2-oxopentanoate + L-glutamate + 2.584e-07 prot_A0A0A8L135 => 2-oxoglutarate + L-isoleucine  (cytoplasm)
   Genes: A0A0A8L135_9SACH

98. isoleucine transaminase (No1) (r_0663No1)
   2-oxoglutarate + L-isoleucine + 2.584e-07 prot_A0A0A8L135 => (S)-3-methyl-2-oxopentanoate + L-glutamate  (cytoplasm)
   Genes: A0A0A8L135_9SACH

99. 3-methyl-2-oxopentanoate decarboxylase (r_0064), EC 4.1.1.-, 4.1.1.1, 4.1.1.43, 4.1.1.74
   (S)-3-methyl-2-oxopentanoate + H+ => 2-methylbutanal + carbon dioxide  (cytoplasm)
   Genes: A0A0A8L9G3_9SACH

100. aldehyde dehydrogenase (2-methylbutanol, NADP) (r_0168), EC 1.1.1.-, 1.1.1.2
   2-methylbutanal + H+ + NADPH => 2-methylbutanol + NADP(+)  (cytoplasm)
   Genes: A0A0A8L669_9SACH or A0A0A8L843_9SACH or A0A0A8LA43_9SACH

101. isocitrate dehydrogenase (NADP) (arm) (arm_r_0659)
   isocitrate + NADP(+) => pmet_r_0659  (cytoplasm)
   Genes: A0A0A8L1Q0_9SACH or A0A0A8LCA9_9SACH

102. isocitrate dehydrogenase (NADP) (No1) (r_0659No1)
   pmet_r_0659 + 4.7646e-06 prot_A0A0A8L1Q0 => 2-oxoglutarate + carbon dioxide + NADPH  (cytoplasm)
   Genes: A0A0A8L1Q0_9SACH

103. leucine transaminase (No1) (r_0699No1)
   2-oxoglutarate + L-leucine + 3.0933e-07 prot_A0A0A8L135 => 4-methyl-2-oxopentanoate + L-glutamate  (cytoplasm)
   Genes: A0A0A8L135_9SACH

104. 4-methyl-2-oxopentanoate decarboxylase (r_0072), EC 4.1.1.-
   4-methyl-2-oxopentanoate + H+ => 3-methylbutanal + carbon dioxide  (cytoplasm)
   Genes: A0A0A8L9G3_9SACH

105. aldehyde dehydrogenase (isoamyl alcohol, NADP) (r_0181), EC 1.1.1.2
   3-methylbutanal + H+ + NADPH => isoamylol + NADP(+)  (cytoplasm)
   Genes: A0A0A8LA43_9SACH

106. prephenate dehydrogenase (NADP) (No1) (r_0939No1)
   NADP(+) + prephenate + 1.0562e-05 prot_A0A0A8LAQ8 => 3-(4-hydroxyphenyl)pyruvate + carbon dioxide + NADPH  (cytoplasm)
   Genes: A0A0A8LAQ8_9SACH

107. aldehyde dehydrogenase (isoamyl alcohol, NAD) (arm) (arm_r_0179)
   3-methylbutanal + H+ + NADH => pmet_r_0179  (cytoplasm)
   Genes: A0A0A8L6F5_9SACH or A0A0A8LDF2_9SACH or A0A0A8LDF2_9SACH or A0A0A8LCQ6_9SACH or A0A0A8LDF2_9SACH

108. aldehyde dehydrogenase (isoamyl alcohol, NAD) (No1) (r_0179No1)
   8.0515e-06 prot_A0A0A8L6F5 + pmet_r_0179 => isoamylol + NAD  (cytoplasm)
   Genes: A0A0A8L6F5_9SACH

109. aldehyde dehydrogenase (isoamyl alcohol, NAD) (No2) (r_0179No2)
   8.0515e-06 prot_A0A0A8LDF2 + pmet_r_0179 => isoamylol + NAD  (cytoplasm)
   Genes: A0A0A8LDF2_9SACH

110. aldehyde dehydrogenase (isoamyl alcohol, NAD) (No3) (r_0179No3)
   8.0515e-06 prot_A0A0A8LCQ6 + pmet_r_0179 => isoamylol + NAD  (cytoplasm)
   Genes: A0A0A8LDF2_9SACH

111. leucine transaminase (reversible) (No1) (r_0699_REVNo1)
   4-methyl-2-oxopentanoate + L-glutamate + 2.584e-07 prot_A0A0A8L135 => 2-oxoglutarate + L-leucine  (cytoplasm)
   Genes: A0A0A8L135_9SACH

112. ornithine transaminase (No1) (r_0819No1)
   2-oxoglutarate + ornithine + 6.4599e-05 prot_A0A0A8L256 => L-glutamate + L-glutamic 5-semialdehyde  (cytoplasm)
   Genes: A0A0A8L256_9SACH

113. valine transaminase (reversible) (No1) (r_1087_REVNo1)
   3-methyl-2-oxobutanoate + L-glutamate + 2.584e-07 prot_A0A0A8L135 => 2-oxoglutarate + L-valine  (cytoplasm)
   Genes: A0A0A8L135_9SACH

114. valine transaminase (No1) (r_1087No1)
   2-oxoglutarate + L-valine + 2.2474e-07 prot_A0A0A8L135 => 3-methyl-2-oxobutanoate + L-glutamate  (cytoplasm)
   Genes: A0A0A8L135_9SACH

115. 3-methyl-2-oxobutanoate decarboxylase (r_0062), EC 4.1.1.-, 4.1.1.1, 4.1.1.43, 4.1.1.74
   3-methyl-2-oxobutanoate + H+ => carbon dioxide + isobutyraldehyde  (cytoplasm)
   Genes: A0A0A8L9G3_9SACH

116. aldehyde dehydrogenase (isobutyl alcohol, NADP) (r_0184), EC 1.1.1.2
   H+ + isobutyraldehyde + NADPH => isobutanol + NADP(+)  (cytoplasm)
   Genes: A0A0A8LA43_9SACH

117. aldehyde dehydrogenase (isobutyl alcohol, NAD) (arm) (arm_r_0182)
   H+ + isobutyraldehyde + NADH => pmet_r_0182  (cytoplasm)
   Genes: A0A0A8L6F5_9SACH or A0A0A8LDF2_9SACH or A0A0A8LDF2_9SACH or A0A0A8LCQ6_9SACH or A0A0A8LDF2_9SACH

118. aldehyde dehydrogenase (isobutyl alcohol, NAD) (No1) (r_0182No1)
   8.0515e-06 prot_A0A0A8L6F5 + pmet_r_0182 => isobutanol + NAD  (cytoplasm)
   Genes: A0A0A8L6F5_9SACH

119. aldehyde dehydrogenase (isobutyl alcohol, NAD) (No2) (r_0182No2)
   8.0515e-06 prot_A0A0A8LDF2 + pmet_r_0182 => isobutanol + NAD  (cytoplasm)
   Genes: A0A0A8LDF2_9SACH

120. aldehyde dehydrogenase (isobutyl alcohol, NAD) (No3) (r_0182No3)
   8.0515e-06 prot_A0A0A8LCQ6 + pmet_r_0182 => isobutanol + NAD  (cytoplasm)
   Genes: A0A0A8LDF2_9SACH

121. isocitrate dehydrogenase (NADP) (No2) (r_0659No2)
   pmet_r_0659 + 4.7646e-06 prot_A0A0A8LCA9 => 2-oxoglutarate + carbon dioxide + NADPH  (cytoplasm)
   Genes: A0A0A8LCA9_9SACH

122. aldehyde dehydrogenase (2-methylbutanol, NAD) (arm) (arm_r_0166)
   2-methylbutanal + H+ + NADH => pmet_r_0166  (cytoplasm)
   Genes: A0A0A8L6F5_9SACH or A0A0A8LDF2_9SACH or A0A0A8LDF2_9SACH or A0A0A8LCQ6_9SACH or A0A0A8LDF2_9SACH

123. aldehyde dehydrogenase (2-methylbutanol, NAD) (No1) (r_0166No1)
   pmet_r_0166 + 8.0515e-06 prot_A0A0A8L6F5 => 2-methylbutanol + NAD  (cytoplasm)
   Genes: A0A0A8L6F5_9SACH

124. aldehyde dehydrogenase (2-methylbutanol, NAD) (No2) (r_0166No2)
   pmet_r_0166 + 8.0515e-06 prot_A0A0A8LDF2 => 2-methylbutanol + NAD  (cytoplasm)
   Genes: A0A0A8LDF2_9SACH

125. aldehyde dehydrogenase (2-methylbutanol, NAD) (No3) (r_0166No3)
   pmet_r_0166 + 8.0515e-06 prot_A0A0A8LCQ6 => 2-methylbutanol + NAD  (cytoplasm)
   Genes: A0A0A8LDF2_9SACH

126. phosphoenolpyruvate carboxykinase (r_0884), EC 4.1.1.49
   ATP + oxaloacetate => ADP + carbon dioxide + phosphoenolpyruvate  (cytoplasm)
   Genes: A0A0A8L0L8_9SACH

127. 3-phosphoshikimate 1-carboxyvinyltransferase (r_0065), EC 1.1.1.25, 2.5.1.19, 2.7.1.71, 4.2.1.10, 4.2.3.4
   3-phosphoshikimic acid + phosphoenolpyruvate => 5-O-(1-carboxyvinyl)-3-phosphoshikimic acid + phosphate  (cytoplasm)
   Genes: A0A0A8LD88_9SACH

128. chorismate synthase (No1) (r_0279No1)
   5-O-(1-carboxyvinyl)-3-phosphoshikimic acid + 0.00031928 prot_A0A0A8L904 => chorismate + phosphate  (cytoplasm)
   Genes: A0A0A8L904_9SACH

129. anthranilate synthase (r_0203), EC 4.1.3.27
   chorismate + L-glutamine => anthranilate + H+ + L-glutamate + pyruvate  (cytoplasm)
   Genes: A0A0A8LA48_9SACH and A0A0A8LCY0_9SACH

130. chorismate mutase (No1) (r_0278No1)
   chorismate + 7.6947e-07 prot_A0A0A8L2J4 => prephenate  (cytoplasm)
   Genes: A0A0A8L2J4_9SACH

131. prephenate dehydratase (r_0938), EC 4.2.1.51
   H+ + prephenate => carbon dioxide + H2O + keto-phenylpyruvate  (cytoplasm)
   Genes: A0A0A8L825_9SACH

132. enolase (reversible) (r_0366_REV), EC 4.2.1.11
   H2O + phosphoenolpyruvate => 2-phospho-D-glyceric acid  (cytoplasm)
   Genes: A0A0A8L0Z1_9SACH

133. enolase (r_0366), EC 4.2.1.11
   2-phospho-D-glyceric acid => H2O + phosphoenolpyruvate  (cytoplasm)
   Genes: A0A0A8L0Z1_9SACH

134. 3-deoxy-D-arabino-heptulosonate 7-phosphate synthetase (No1) (r_0042No1)
   D-erythrose 4-phosphate + H2O + phosphoenolpyruvate + 2.3742e-05 prot_A0A0A8LD49 => 7-phospho-2-dehydro-3-deoxy-D-arabino-heptonic acid + phosphate  (cytoplasm)
   Genes: A0A0A8LD49_9SACH

135. 3-dehydroquinate synthase (r_0040), EC 1.1.1.25, 2.5.1.19, 2.7.1.71, 4.2.1.10, 4.2.3.4
   7-phospho-2-dehydro-3-deoxy-D-arabino-heptonic acid => 3-dehydroquinate + phosphate  (cytoplasm)
   Genes: A0A0A8LD88_9SACH

136. 3-dehydroquinate dehydratase (r_0039), EC 1.1.1.25, 2.5.1.19, 2.7.1.71, 4.2.1.10, 4.2.3.4
   3-dehydroquinate => 3-dehydroshikimate + H2O  (cytoplasm)
   Genes: A0A0A8LD88_9SACH

137. shikimate dehydrogenase (r_0996), EC 1.1.1.25, 2.5.1.19, 2.7.1.71, 4.2.1.10, 4.2.3.4
   3-dehydroshikimate + H+ + NADPH => NADP(+) + shikimate  (cytoplasm)
   Genes: A0A0A8LD88_9SACH

138. shikimate kinase (r_0997), EC 1.1.1.25, 2.5.1.19, 2.7.1.71, 4.2.1.10, 4.2.3.4
   ATP + shikimate => 3-phosphoshikimic acid + ADP + H+  (cytoplasm)
   Genes: A0A0A8LD88_9SACH

139. pyruvate kinase (No1) (r_0962No1)
   ADP + H+ + phosphoenolpyruvate + 1.1973e-06 prot_A0A0A8LDP4 => ATP + pyruvate  (cytoplasm)
   Genes: A0A0A8LDP4_9SACH

140. phosphoglycerate mutase (reversible) (arm) (arm_r_0893_REV)
   2-phospho-D-glyceric acid => pmet_r_0893_REV  (cytoplasm)
   Genes: A0A0A8L452_9SACH or A0A0A8L780_9SACH

141. phosphoglycerate mutase (reversible) (No1) (r_0893_REVNo1)
   5.2411e-07 prot_A0A0A8L452 + pmet_r_0893_REV => 3-phosphonato-D-glycerate(3-)  (cytoplasm)
   Genes: A0A0A8L452_9SACH

142. phosphoglycerate mutase (arm) (arm_r_0893)
   3-phosphonato-D-glycerate(3-) => pmet_r_0893  (cytoplasm)
   Genes: A0A0A8L452_9SACH or A0A0A8L780_9SACH

143. phosphoglycerate mutase (No1) (r_0893No1)
   pmet_r_0893 + 5.2411e-07 prot_A0A0A8L452 => 2-phospho-D-glyceric acid  (cytoplasm)
   Genes: A0A0A8L452_9SACH

144. phosphoglycerate mutase (No2) (r_0893No2)
   5.2411e-07 prot_A0A0A8L780 + pmet_r_0893 => 2-phospho-D-glyceric acid  (cytoplasm)
   Genes: A0A0A8L780_9SACH

145. phosphoglycerate kinase (reversible) (No1) (r_0892_REVNo1)
   3-phosphonato-D-glycerate(3-) + ATP + 7.8468e-07 prot_A0A0A8KZH6 => 1,3-bisphospho-D-glycerate + ADP  (cytoplasm)
   Genes: A0A0A8KZH6_9SACH

146. glyceraldehyde-3-phosphate dehydrogenase (reversible) (No1) (r_0486_REVNo1)
   1,3-bisphospho-D-glycerate + H+ + NADH + 3.7742e-06 prot_A0A0A8LBQ8 => glyceraldehyde 3-phosphate + NAD + phosphate  (cytoplasm)
   Genes: A0A0A8LBQ8_9SACH

147. transaldolase (No1) (r_1048No1)
   glyceraldehyde 3-phosphate + sedoheptulose 7-phosphate + 1.213e-05 prot_A0A0A8L603 => D-erythrose 4-phosphate + D-fructose 6-phosphate  (cytoplasm)
   Genes: A0A0A8L603_9SACH

148. transketolase 2 (No1) (r_1050No1)
   D-erythrose 4-phosphate + D-xylulose 5-phosphate + 2.851e-06 prot_A0A0A8L2H4 => D-fructose 6-phosphate + glyceraldehyde 3-phosphate  (cytoplasm)
   Genes: A0A0A8L2H4_9SACH

149. glutamine-fructose-6-phosphate transaminase (r_0477), EC 2.6.1.16
   D-fructose 6-phosphate + L-glutamine => alpha-D-glucosamine 6-phosphate + L-glutamate  (cytoplasm)
   Genes: A0A0A8LCV7_9SACH

150. phosphoglucosamine mutase (reversible) (No1) (r_0890_REVNo1)
   alpha-D-glucosamine 6-phosphate + 9.4482e-05 prot_A0A0A8L5F2 => alpha-D-glucosamine 1-phosphate  (cytoplasm)
   Genes: A0A0A8L5F2_9SACH

151. phosphoglucosamine mutase (No1) (r_0890No1)
   alpha-D-glucosamine 1-phosphate + 9.4482e-05 prot_A0A0A8L5F2 => alpha-D-glucosamine 6-phosphate  (cytoplasm)
   Genes: A0A0A8L5F2_9SACH

152. phosphofructokinase (arm) (arm_r_0886)
   ATP + D-fructose 6-phosphate => pmet_r_0886  (cytoplasm)
   Genes: A0A0A8LB58_9SACH or A0A0A8LBX4_9SACH

153. phosphofructokinase (No1) (r_0886No1)
   pmet_r_0886 + 7.7809e-07 prot_A0A0A8LB58 => ADP + D-fructose 1,6-bisphosphate + H+  (cytoplasm)
   Genes: A0A0A8LB58_9SACH

154. fructose-bisphosphatase (r_0449), EC 3.1.3.11
   D-fructose 1,6-bisphosphate + H2O => D-fructose 6-phosphate + phosphate  (cytoplasm)
   Genes: A0A0A8L508_9SACH

155. glucose-6-phosphate isomerase (reversible) (No1) (r_0467_REVNo1)
   D-fructose 6-phosphate + 4.2735e-07 prot_A0A0A8L8B4 => D-glucose 6-phosphate  (cytoplasm)
   Genes: A0A0A8L8B4_9SACH